One subsystem of AGORA2 Escherichia coli KTE34, a genome-scale metabolic model of Escherichia coli KTE34, version 2.01: 204 reactions and 71 genes (part 1 of 2).

reaction | equation | compartment | EC | gene rule | PMID
2-Acyl-1-(1-alkenyl)-sn-glycero-3-phosphate hydrolase | 2-Acyl-1-(1-Alkenyl)-Sn-Glycero-3-Phosphate + H2O <-> 1-Alkenyl-2-acylglycerol + 2 H+ + phosphate | cytosol | - | WP_001336489.1 | -
CDPcholine:1-alkenyl-2-acylglycerol cholinephosphotransferase | 1-Alkenyl-2-acylglycerol + CDPcholine <-> Choline plasmalogen + CMP + H+ | cytosol | - | WP_001297350.1 | -
Acetyl-CoA:1-alkyl-sn-glycero-3-phosphate 2-O-acetyltransferase | 1-alkyl-sn-glycerol 3-phosphate(1-) + Acetyl-CoA + H+ <-> 2-Acetyl-1-alkyl-sn-glycero-3-phosphate + CoA | cytosol | - | WEY_RS14000 or WP_000989419.1 | -
14-methyl-hexa-decanoyl-ACP[acyl-carrier-protein] transferase | 14-methyl-hexa-decanoyl-ACP + CoA <-> acyl carrier protein + fa12coa,Anteiso-C17:0 CoA Anteisoheptadecanoyl-CoA | cytosol | 2.3.1.180 | WEY_RS10810 | -
2-methylbutanoyl-CoA[acyl-carrier-protein] transferase | 2-methylbutanoyl-CoA(4-) + acyl carrier protein <-> 2-methylbutanoyl-ACP,2-methylbutyryl-ACP + CoA | cytosol | 2.3.1.180 | WEY_RS10810 | -
12-methyl-tetra-decanoyl-ACP[acyl-carrier-protein] transferase | 12-methyl-tetra-decanoyl-ACP + CoA <-> acyl carrier protein + fa4coa,Anteiso-C15:0 CoA Anteisopentadecanoyl-CoA | cytosol | 2.3.1.180 | WEY_RS10810 | -
2-methylpropionyl-CoA[acyl-carrier-protein] transferase | acyl carrier protein + isobutyryl-CoA(4-) <-> 2-methylpropionyl-ACP,isobutyryl-ACP + CoA | cytosol | 2.3.1.180 | WEY_RS10810 | -
14-methyl-pentadecanoyl-ACP[acyl-carrier-protein] transferase | 14-methyl-pentadecanoyl-ACP + CoA <-> acyl carrier protein + fa6coa,Iso-C16:0 CoA Isohexadecanoyl-CoA | cytosol | 2.3.1.180 | WEY_RS10810 | -
15-methyl-hexa-decanoyl-ACP[acyl-carrier-protein] transferase | 15-methyl-hexa-decanoyl-ACP + CoA <-> acyl carrier protein + fa11coa, Iso-C17:0 CoA Isoheptadecanoyl-CoA | cytosol | 2.3.1.180 | WEY_RS10810 | -
13-methyl-tetra-decanoyl-ACP[acyl-carrier-protein] transferase | 13-methyl-tetra-decanoyl-ACP + CoA <-> acyl carrier protein + fa3coa,Iso-C15:0 CoA Isopentadecanoyl-CoA | cytosol | 2.3.1.180 | WEY_RS10810 | -
12-methyl-tridecanoyl-ACP[acyl-carrier-protein] transferase | 12-methyl-tridecanoyl-ACP + CoA <-> acyl carrier protein + fa1coa,Iso-C14:0 CoA Isotetradecanoyl-CoA | cytosol | 2.3.1.180 | WEY_RS10810 | -
3-methylbutanoyl-CoA[acyl-carrier-protein] transferase | acyl carrier protein + Isovaleryl-CoA <-> 3-methylbutanoyl-ACP,isovaleryl-ACP + CoA | cytosol | 2.3.1.180 | WEY_RS10810 | -
hexadecanoyl-ACP[acyl-carrier-protein] transferase | CoA + Palmitoyl-ACP (n-C16:0ACP) <-> acyl carrier protein + Palmitoyl-CoA (n-C16:0CoA) | cytosol | 2.3.1.180 | WEY_RS10810 | -
stearyl-ACP[acyl-carrier-protein] transferase | CoA + Octadecanoyl-ACP (n-C18:0ACP) <-> acyl carrier protein + Stearoyl-CoA (n-C18:0CoA) | cytosol | 2.3.1.180 | WEY_RS10810 | -
tetradecanoyl-ACP[acyl-carrier-protein] transferase | CoA + Myristoyl-ACP (n-C14:0ACP) <-> acyl carrier protein + Tetradecanoyl-CoA (n-C14:0CoA) | cytosol | 2.3.1.180 | WEY_RS10810 | -
myristoyl-1-acylglycerol-3-phosphate O-acyltransferase | 1-tetradecanoyl-sn-glycerol 3-phosphate + Tetradecanoyl-CoA (n-C14:0CoA) -> CoA + 1,2-ditetradecanoyl-sn-glycerol 3-phosphate | cytosol | 2.3.1.51 | WP_000965722.1 or WEY_RS05055 | -
CDP-diacylglycerol synthetase (n-C14:0) | CTP + H+ + 1,2-ditetradecanoyl-sn-glycerol 3-phosphate -> CDP-1,2-ditetradecanoylglycerol + Diphosphate | cytosol | 2.7.7.41 | WEY_RS19825 or WP_000922446.1 or WEY_RS15835 | -
CDP-Diacylglycerol pyrophostatase (n-C14:0) | CDP-1,2-ditetradecanoylglycerol + H2O -> CMP + 2 H+ + 1,2-ditetradecanoyl-sn-glycerol 3-phosphate | cytosol | 3.6.1.26 | WEY_RS00405 | -
Phosphatidylglycerol synthase (n-C14:0) | CDP-1,2-ditetradecanoylglycerol + Glycerol 3-phosphate -> CMP + H+ + Phosphatidylglycerophosphate (ditetradecanoyl, n-C14:0) | cytosol | 2.7.8.5 | WEY_RS15840 or WP_001160187.1 or WEY_RS12880 | -
phosphatidylglycerol phosphate phosphatase (n-C14:0) | H2O + Phosphatidylglycerophosphate (ditetradecanoyl, n-C14:0) -> Phosphatidylglycerol (ditetradecanoyl, n-C14:0) + phosphate | cytosol | 3.1.3.27 | (WEY_RS18920 or WP_000154044.1) or (WEY_RS16330 or WP_001256538.1) | -
myristoyl-cardiolipin synthase | 2 Phosphatidylglycerol (ditetradecanoyl, n-C14:0) <-> cardiolipin (tetratetradecanoyl, n-C14:0) + Glycerol | cytosol | 2.7.8.- | WEY_RS11455 or WEY_RS09185 | -
palmitoyl-cardiolipin synthase | 2 Phosphatidylglycerol (dihexadecanoyl, n-C16:0) <-> cardiolipin (tetrahexadecanoyl, n-C16:0) + Glycerol | cytosol | 2.7.8.- | WEY_RS11455 or WEY_RS09185 | -
stearoyl-cardiolipin synthase | 2 Phosphatidylglycerol (dioctadecanoyl, n-C18:0) <-> cardiolipin (tetraoctadecanoyl, n-C18:0) + Glycerol | cytosol | 2.7.8.- | WEY_RS11455 or WEY_RS09185 | -
anteisopentadecanoyl-cardiolipin synthase | 2 Phosphatidylglycerol (12-methyl-tetradecanoyl, anteiso-C15) <-> cardiolipin (12-methyl-tetradecanoyl, anteiso-C15) + Glycerol | cytosol | 2.7.8.- | WEY_RS09185 or WEY_RS11455 | -
anteisoheptadecanoyl-cardiolipin synthase | 2 Phosphatidylglycerol (14-methyl-hexadecanoyl, anteiso-C17) <-> cardiolipin (14-methyl-hexadecanoyl, anteiso-C17) + Glycerol | cytosol | 2.7.8.- | WEY_RS09185 or WEY_RS11455 | -
isotetradecanoyl-cardiolipin synthase | 2 Phosphatidylglycerol (12-methyltridecanoyl, iso-C14) <-> cardiolipin (12-methyl-tridecanoyl, iso-C14) + Glycerol | cytosol | 2.7.8.- | WEY_RS11455 or WEY_RS09185 | -
isopentadecanoyl-cardiolipin synthase | 2 Phosphatidylglycerol (13-methyltetradecanoyl, iso-C15) <-> cardiolipin (13-methyl-tetradecanoyl, iso-C15) + Glycerol | cytosol | 2.7.8.- | WEY_RS11455 or WEY_RS09185 | -
isohexadecanoyl-cardiolipin synthase | 2 Phosphatidylglycerol (14-methylpentadecanoyl, iso-C16) <-> cardiolipin (14-methyl-pentadecanoyl, iso-C16) + Glycerol | cytosol | 2.7.8.- | WEY_RS09185 or WEY_RS11455 | -
isoheptadecanoyl-cardiolipin synthase | 2 Phosphatidylglycerol (15-methyl-hexadecanoyl, iso-C17) <-> cardiolipin (15-methyl-hexadecanoyl, iso-C17) + Glycerol | cytosol | 2.7.8.- | WEY_RS11455 or WEY_RS09185 | -
Glycerol dehydrogenase | Glycerol + NAD+ -> glycerone + H+ + NADH | cytosol | 1.1.1.6 | (WP_000374004.1 or WEY_RS18215 or WEY_RS00540) or (WP_000374004.1 or WEY_RS00540 or WEY_RS18215) | -
Glycerol Kinase | ATP + Glycerol -> ADP + Glycerol 3-phosphate + H+ | cytosol | 2.7.1.30 | WEY_RS00445 or WP_000136788.1 | -
glycerol-3-phosphate acyltransferase (C12:0) | Dodecanoyl-ACP (n-C12:0ACP) + Glycerol 3-phosphate -> 1-acyl-sn-glycerol 3-phosphate(2-) + acyl carrier protein | cytosol | 2.3.1.15 | (WP_001272796.1 or WEY_RS22600) or (WEY_RS10800 and WEY_RS04865) | -
1-tetradecanoyl-sn-glycerol 3-phosphate O-acyltransferase (n-C12:0) | 1-acyl-sn-glycerol 3-phosphate(2-) + Dodecanoyl-ACP (n-C12:0ACP) -> acyl carrier protein + 1,2-didodecanoyl-sn-glycerol 3-phosphate | cytosol | 2.3.1.51 | WEY_RS05055 or WP_000965722.1 | -
CDP-diacylglycerol synthetase (n-C12:0) | CTP + H+ + 1,2-didodecanoyl-sn-glycerol 3-phosphate -> CDP-1,2-didodecanoylglycerol + Diphosphate | cytosol | 2.7.7.41 | WP_000922446.1 or WEY_RS15835 or WEY_RS19825 | -
CDP-Diacylglycerol pyrophostatase (n-C12:0) | CDP-1,2-didodecanoylglycerol + H2O -> CMP + 2 H+ + 1,2-didodecanoyl-sn-glycerol 3-phosphate | cytosol | 3.6.1.26 | WEY_RS00405 | -
Phosphatidylglycerol synthase (n-C12:0) | CDP-1,2-didodecanoylglycerol + Glycerol 3-phosphate -> CMP + H+ + Phosphatidylglycerophosphate (didodecanoyl, n-C12:0) | cytosol | 2.7.8.5 | WP_001160187.1 or WEY_RS12880 or WEY_RS15840 | -
phosphatidylglycerol phosphate phosphatase (n-C14:0) | H2O + Phosphatidylglycerophosphate (didodecanoyl, n-C12:0) -> Phosphatidylglycerol (didodecanoyl, n-C12:0) + phosphate | cytosol | 3.1.3.27 | (WP_000154044.1 or WEY_RS18920) or (WEY_RS16330 or WP_001256538.1) | -
Phosphatidylserine syntase (n-C12:0) | CDP-1,2-didodecanoylglycerol + L-serine -> CMP + H+ + phosphatidylserine (didodecanoyl, n-C12:0) | cytosol | 2.7.8.8 | WEY_RS07335 | -
Phosphatidylserine decarboxylase (n-C12:0) | H+ + phosphatidylserine (didodecanoyl, n-C12:0) -> CO2 + phosphatidylethanolamine (didodecanoyl, n-C12:0) | cytosol | 4.1.1.65 | WEY_RS21880 | -
Lysophospholipase L1 (2-acylglycerophosphotidate, n-C12:0) | 1-acyl-sn-glycerol 3-phosphate(2-) + H2O -> laurate + Glycerol 3-phosphate + H+ | cytosol | 3.1.1.5 | WP_000487654.1 or WEY_RS00885 | -
glycerol-3-phosphate acyltransferase (C14:0) | Glycerol 3-phosphate + Myristoyl-ACP (n-C14:0ACP) -> 1-tetradecanoyl-sn-glycerol 3-phosphate + acyl carrier protein | cytosol | 2.3.1.15 | (WP_001272796.1 or WEY_RS22600) or (WEY_RS10800 and WEY_RS04865) | -
1-tetradecanoyl-sn-glycerol 3-phosphate O-acyltransferase (n-C14:0) | 1-tetradecanoyl-sn-glycerol 3-phosphate + Myristoyl-ACP (n-C14:0ACP) -> acyl carrier protein + 1,2-ditetradecanoyl-sn-glycerol 3-phosphate | cytosol | 2.3.1.51 | WP_000965722.1 or WEY_RS05055 | -
Lysophospholipase L1 (2-acylglycerophosphotidate, n-C14:0) | 1-tetradecanoyl-sn-glycerol 3-phosphate + H2O -> Glycerol 3-phosphate + H+ + tetradecanoate (n-C14:0) | cytosol | 3.1.1.5 | WP_000487654.1 or WEY_RS00885 | -
glycerol-3-phosphate acyltransferase (C14:1) | Glycerol 3-phosphate + cis-tetradec-7-enoyl-[acyl-carrier protein] (n-C14:1) -> 1-tetradec-7-enoyl-sn-glycerol 3-phosphate + acyl carrier protein | cytosol | 2.3.1.15 | (WEY_RS22600 or WP_001272796.1) or (WEY_RS04865 and WEY_RS10800) | -
1-tetradec-7-enoyl-sn-glycerol 3-phosphate O-acyltransferase (n-C14:1) | 1-tetradec-7-enoyl-sn-glycerol 3-phosphate + cis-tetradec-7-enoyl-[acyl-carrier protein] (n-C14:1) -> acyl carrier protein + 1,2-ditetradec-7-enoyl-sn-glycerol 3-phosphate | cytosol | 2.3.1.51 | WP_000965722.1 or WEY_RS05055 | -
CDP-diacylglycerol synthetase (n-C14:1) | CTP + H+ + 1,2-ditetradec-7-enoyl-sn-glycerol 3-phosphate -> CDP-1,2-ditetradec-7-enoylglycerol + Diphosphate | cytosol | 2.7.7.41 | WEY_RS19825 or WP_000922446.1 or WEY_RS15835 | -
CDP-Diacylglycerol pyrophostatase (n-C14:1) | CDP-1,2-ditetradec-7-enoylglycerol + H2O -> CMP + 2 H+ + 1,2-ditetradec-7-enoyl-sn-glycerol 3-phosphate | cytosol | 3.6.1.26 | WEY_RS00405 | -
Phosphatidylglycerol synthase (n-C14:1) | CDP-1,2-ditetradec-7-enoylglycerol + Glycerol 3-phosphate -> CMP + H+ + Phosphatidylglycerophosphate (ditetradec-7-enoyl, n-C14:1) | cytosol | 2.7.8.5 | WP_001160187.1 or WEY_RS12880 or WEY_RS15840 | -
phosphatidylglycerol phosphate phosphatase (n-C14:1) | H2O + Phosphatidylglycerophosphate (ditetradec-7-enoyl, n-C14:1) -> Phosphatidylglycerol (ditetradec-7-enoyl, n-C14:1) + phosphate | cytosol | 3.1.3.27 | (WP_000154044.1 or WEY_RS18920) or (WP_001256538.1 or WEY_RS16330) | -
Phosphatidylserine syntase (n-C14:1) | CDP-1,2-ditetradec-7-enoylglycerol + L-serine -> CMP + H+ + phosphatidylserine (ditetradec-7-enoyl, n-C14:1) | cytosol | 2.7.8.8 | WEY_RS07335 | -
Phosphatidylserine decarboxylase (n-C14:1) | H+ + phosphatidylserine (ditetradec-7-enoyl, n-C14:1) -> CO2 + phosphatidylethanolamine (ditetradec-7-enoyl, n-C14:1) | cytosol | 4.1.1.65 | WEY_RS21880 | -
Lysophospholipase L1 (2-acylglycerophosphotidate, n-C14:1) | 1-tetradec-7-enoyl-sn-glycerol 3-phosphate + H2O -> Glycerol 3-phosphate + H+ + tetradecenoate (n-C14:1) | cytosol | 3.1.1.5 | WP_000487654.1 or WEY_RS00885 | -
glycerol-3-phosphate acyltransferase (C16:0) | Glycerol 3-phosphate + Palmitoyl-ACP (n-C16:0ACP) -> 1-hexadecanoyl-sn-glycerol 3-phosphate + acyl carrier protein | cytosol | 2.3.1.15 | (WP_001272796.1 or WEY_RS22600) or (WEY_RS04865 and WEY_RS10800) | -
palmitoyl-1-acylglycerol-3-phosphate O-acyltransferase | 1-hexadecanoyl-sn-glycerol 3-phosphate + Palmitoyl-CoA (n-C16:0CoA) -> CoA + 1,2-dihexadecanoyl-sn-glycerol 3-phosphate | cytosol | 2.3.1.51 | WEY_RS05055 or WP_000965722.1 | -
CDP-diacylglycerol synthetase (n-C16:0) | CTP + H+ + 1,2-dihexadecanoyl-sn-glycerol 3-phosphate -> CDP-1,2-dihexadecanoylglycerol + Diphosphate | cytosol | 2.7.7.41 | WP_000922446.1 or WEY_RS15835 or WEY_RS19825 | -
CDP-Diacylglycerol pyrophostatase (n-C16:0) | CDP-1,2-dihexadecanoylglycerol + H2O -> CMP + 2 H+ + 1,2-dihexadecanoyl-sn-glycerol 3-phosphate | cytosol | 3.6.1.26 | WEY_RS00405 | -
Phosphatidylglycerol synthase (n-C16:0) | CDP-1,2-dihexadecanoylglycerol + Glycerol 3-phosphate -> CMP + H+ + Phosphatidylglycerophosphate (dihexadecanoyl, n-C16:0) | cytosol | 2.7.8.5 | WEY_RS12880 or WP_001160187.1 or WEY_RS15840 | -
phosphatidylglycerol phosphate phosphatase (n-C16:0) | H2O + Phosphatidylglycerophosphate (dihexadecanoyl, n-C16:0) -> Phosphatidylglycerol (dihexadecanoyl, n-C16:0) + phosphate | cytosol | 3.1.3.27 | (WP_000154044.1 or WEY_RS18920) or (WP_001256538.1 or WEY_RS16330) | -
Phosphatidylserine syntase (n-C16:0) | CDP-1,2-dihexadecanoylglycerol + L-serine -> CMP + H+ + phosphatidylserine (dihexadecanoyl, n-C16:0) | cytosol | 2.7.8.8 | WEY_RS07335 | -
Phosphatidylserine decarboxylase (n-C16:0) | H+ + phosphatidylserine (dihexadecanoyl, n-C16:0) -> CO2 + phosphatidylethanolamine (dihexadecanoyl, n-C16:0) | cytosol | 4.1.1.65 | WEY_RS21880 | -
1-hexadecanoyl-sn-glycerol 3-phosphate O-acyltransferase (n-C16:0) | 1-hexadecanoyl-sn-glycerol 3-phosphate + Palmitoyl-ACP (n-C16:0ACP) -> acyl carrier protein + 1,2-dihexadecanoyl-sn-glycerol 3-phosphate | cytosol | 2.3.1.51 | WP_000965722.1 or WEY_RS05055 | -
Lysophospholipase L1 (2-acylglycerophosphotidate, n-C16:0) | 1-hexadecanoyl-sn-glycerol 3-phosphate + H2O -> Glycerol 3-phosphate + H+ + Hexadecanoate (n-C16:0) | cytosol | 3.1.1.5 | WP_000487654.1 or WEY_RS00885 | -
glycerol-3-phosphate acyltransferase (C16:1) | Glycerol 3-phosphate + cis-hexadec-9-enoyl-[acyl-carrier protein] (n-C16:1) -> 1-hexadec-9-enoyl-sn-glycerol 3-phosphate + acyl carrier protein | cytosol | 2.3.1.15 | (WEY_RS22600 or WP_001272796.1) or (WEY_RS10800 and WEY_RS04865) | -
1-hexadec-7-enoyl-sn-glycerol 3-phosphate O-acyltransferase (n-C16:1) | 1-hexadec-9-enoyl-sn-glycerol 3-phosphate + cis-hexadec-9-enoyl-[acyl-carrier protein] (n-C16:1) -> acyl carrier protein + 1,2-dihexadec-9-enoyl-sn-glycerol 3-phosphate | cytosol | 2.3.1.51 | WP_000965722.1 or WEY_RS05055 | -
CDP-diacylglycerol synthetase (n-C16:1) | CTP + H+ + 1,2-dihexadec-9-enoyl-sn-glycerol 3-phosphate -> CDP-1,2-dihexadec-9-enoylglycerol + Diphosphate | cytosol | 2.7.7.41 | WEY_RS19825 or WEY_RS15835 or WP_000922446.1 | -
CDP-Diacylglycerol pyrophostatase (n-C16:1) | CDP-1,2-dihexadec-9-enoylglycerol + H2O -> CMP + 2 H+ + 1,2-dihexadec-9-enoyl-sn-glycerol 3-phosphate | cytosol | 3.6.1.26 | WEY_RS00405 | -
Phosphatidylglycerol synthase (n-C16:1) | CDP-1,2-dihexadec-9-enoylglycerol + Glycerol 3-phosphate -> CMP + H+ + Phosphatidylglycerophosphate (dihexadec-9-enoyl, n-C16:1) | cytosol | 2.7.8.5 | WEY_RS12880 or WP_001160187.1 or WEY_RS15840 | -
phosphatidylglycerol phosphate phosphatase (n-C16:1) | H2O + Phosphatidylglycerophosphate (dihexadec-9-enoyl, n-C16:1) -> Phosphatidylglycerol (dihexadec-9-enoyl, n-C16:1) + phosphate | cytosol | 3.1.3.27 | (WP_000154044.1 or WEY_RS18920) or (WEY_RS16330 or WP_001256538.1) | -
Phosphatidylserine syntase (n-C16:1) | CDP-1,2-dihexadec-9-enoylglycerol + L-serine -> CMP + H+ + phosphatidylserine (dihexadec-9-enoyl, n-C16:1) | cytosol | 2.7.8.8 | WEY_RS07335 | -
Phosphatidylserine decarboxylase (n-C16:1) | H+ + phosphatidylserine (dihexadec-9-enoyl, n-C16:1) -> CO2 + phosphatidylethanolamine (dihexadec-9enoyl, n-C16:1) | cytosol | 4.1.1.65 | WEY_RS21880 | -
Lysophospholipase L1 (2-acylglycerophosphotidate, n-C16:1) | 1-hexadec-9-enoyl-sn-glycerol 3-phosphate + H2O -> Glycerol 3-phosphate + H+ + Hexadecenoate (n-C16:1) | cytosol | 3.1.1.5 | WEY_RS00885 or WP_000487654.1 | -
glycerol-3-phosphate acyltransferase (C18:0) | Glycerol 3-phosphate + Octadecanoyl-ACP (n-C18:0ACP) -> 1-octadecanoyl-sn-glycerol 3-phosphate + acyl carrier protein | cytosol | 2.3.1.15 | (WP_001272796.1 or WEY_RS22600) or (WEY_RS04865 and WEY_RS10800) | -
stearoyl-1-acylglycerol-3-phosphate O-acyltransferase | 1-octadecanoyl-sn-glycerol 3-phosphate + Stearoyl-CoA (n-C18:0CoA) -> CoA + 1,2-dioctadecanoyl-sn-glycerol 3-phosphate | cytosol | 2.3.1.51 | WEY_RS05055 or WP_000965722.1 | -
CDP-diacylglycerol synthetase (n-C18:0) | CTP + H+ + 1,2-dioctadecanoyl-sn-glycerol 3-phosphate -> CDP-1,2-dioctadecanoylglycerol + Diphosphate | cytosol | 2.7.7.41 | WEY_RS19825 or WP_000922446.1 or WEY_RS15835 | -
CDP-Diacylglycerol pyrophostatase (n-C18:0) | CDP-1,2-dioctadecanoylglycerol + H2O -> CMP + 2 H+ + 1,2-dioctadecanoyl-sn-glycerol 3-phosphate | cytosol | 3.6.1.26 | WEY_RS00405 | -
Phosphatidylglycerol synthase (n-C18:0) | CDP-1,2-dioctadecanoylglycerol + Glycerol 3-phosphate -> CMP + H+ + Phosphatidylglycerophosphate (dioctadecanoyl, n-C18:0) | cytosol | 2.7.8.5 | WP_001160187.1 or WEY_RS12880 or WEY_RS15840 | -
phosphatidylglycerol phosphate phosphatase (n-C18:0) | H2O + Phosphatidylglycerophosphate (dioctadecanoyl, n-C18:0) -> Phosphatidylglycerol (dioctadecanoyl, n-C18:0) + phosphate | cytosol | 3.1.3.27 | (WEY_RS18920 or WP_000154044.1) or (WP_001256538.1 or WEY_RS16330) | -
Phosphatidylserine syntase (n-C18:0) | CDP-1,2-dioctadecanoylglycerol + L-serine -> CMP + H+ + phosphatidylserine (dioctadecanoyl, n-C18:0) | cytosol | 2.7.8.8 | WEY_RS07335 | -
Phosphatidylserine decarboxylase (n-C18:0) | H+ + phosphatidylserine (dioctadecanoyl, n-C18:0) -> CO2 + phosphatidylethanolamine (dioctadecanoyl, n-C18:0) | cytosol | 4.1.1.65 | WEY_RS21880 | -
1-octadecanoyl-sn-glycerol 3-phosphate O-acyltransferase (n-C18:0) | 1-octadecanoyl-sn-glycerol 3-phosphate + Octadecanoyl-ACP (n-C18:0ACP) -> acyl carrier protein + 1,2-dioctadecanoyl-sn-glycerol 3-phosphate | cytosol | 2.3.1.51 | WP_000965722.1 or WEY_RS05055 | -
Lysophospholipase L1 (2-acylglycerophosphotidate, n-C18:0) | 1-octadecanoyl-sn-glycerol 3-phosphate + H2O -> Glycerol 3-phosphate + H+ + octadecanoate (n-C18:0) | cytosol | 3.1.1.5 | WEY_RS00885 or WP_000487654.1 | -
glycerol-3-phosphate acyltransferase (C18:1) | Glycerol 3-phosphate + cis-octadec-11-enoyl-[acyl-carrier protein] (n-C18:1) -> 1-octadec-11-enoyl-sn-glycerol 3-phosphate + acyl carrier protein | cytosol | 2.3.1.15 | (WP_001272796.1 or WEY_RS22600) or (WEY_RS10800 and WEY_RS04865) | -
1-octadec-7-enoyl-sn-glycerol 3-phosphate O-acyltransferase (n-C18:1) | 1-octadec-11-enoyl-sn-glycerol 3-phosphate + cis-octadec-11-enoyl-[acyl-carrier protein] (n-C18:1) -> acyl carrier protein + 1,2-dioctadec-11-enoyl-sn-glycerol 3-phosphate | cytosol | 2.3.1.51 | WP_000965722.1 or WEY_RS05055 | -
CDP-diacylglycerol synthetase (n-C18:1) | CTP + H+ + 1,2-dioctadec-11-enoyl-sn-glycerol 3-phosphate -> CDP-1,2-dioctadec-11-enoylglycerol + Diphosphate | cytosol | 2.7.7.41 | WP_000922446.1 or WEY_RS15835 or WEY_RS19825 | -
CDP-Diacylglycerol pyrophostatase (n-C18:1) | CDP-1,2-dioctadec-11-enoylglycerol + H2O -> CMP + 2 H+ + 1,2-dioctadec-11-enoyl-sn-glycerol 3-phosphate | cytosol | 3.6.1.26 | WEY_RS00405 | -
Phosphatidylglycerol synthase (n-C18:1) | CDP-1,2-dioctadec-11-enoylglycerol + Glycerol 3-phosphate -> CMP + H+ + Phosphatidylglycerophosphate (dioctadec-11-enoyl, n-C18:1) | cytosol | 2.7.8.5 | WEY_RS15840 or WP_001160187.1 or WEY_RS12880 | -
phosphatidylglycerol phosphate phosphatase (n-C18:1) | H2O + Phosphatidylglycerophosphate (dioctadec-11-enoyl, n-C18:1) -> Phosphatidylglycerol (dioctadec-11-enoyl, n-C18:1) + phosphate | cytosol | 3.1.3.27 | (WEY_RS18920 or WP_000154044.1) or (WEY_RS16330 or WP_001256538.1) | -
Phosphatidylserine syntase (n-C18:1) | CDP-1,2-dioctadec-11-enoylglycerol + L-serine -> CMP + H+ + phosphatidylserine (dioctadec-11-enoyl, n-C18:1) | cytosol | 2.7.8.8 | WEY_RS07335 | -
Phosphatidylserine decarboxylase (n-C18:1) | H+ + phosphatidylserine (dioctadec-11-enoyl, n-C18:1) -> CO2 + phosphatidylethanolamine (dioctadec-11-enoyl, n-C18:1) | cytosol | 4.1.1.65 | WEY_RS21880 | -
Lysophospholipase L1 (2-acylglycerophosphotidate, n-C18:1) | 1-octadec-11-enoyl-sn-glycerol 3-phosphate + H2O -> Glycerol 3-phosphate + H+ + octadecenoate (n-C18:1) | cytosol | 3.1.1.5 | WP_000487654.1 or WEY_RS00885 | -
anteisopentadecanoyl-glycerol-3-phosphate O-acyltransferase | fa4coa,Anteiso-C15:0 CoA Anteisopentadecanoyl-CoA + Glycerol 3-phosphate + H+ -> 1-anteisopentadecanoyl-sn-glycerol 3-phosphate (12-methyl-tetradecanoyl, anteiso-C15) + CoA | cytosol | 2.3.1.15 | (WEY_RS22600 or WP_001272796.1) or (WEY_RS10800 and WEY_RS04865) | -
anteisopentadecanoyl-1-acylglycerol-3-phosphate O-acyltransferase | 1-anteisopentadecanoyl-sn-glycerol 3-phosphate (12-methyl-tetradecanoyl, anteiso-C15) + fa4coa,Anteiso-C15:0 CoA Anteisopentadecanoyl-CoA -> CoA + H+ + 1,2-dianteisopentadecanoyl-sn-glycerol 3-phosphate (12-methyl-tetradecanoyl, anteiso-C15) | cytosol | 2.3.1.51 | WP_000965722.1 or WEY_RS05055 | -
anteisopentadecanoyl-phosphatidate cytidylyltransferase | CTP + H+ + 1,2-dianteisopentadecanoyl-sn-glycerol 3-phosphate (12-methyl-tetradecanoyl, anteiso-C15) -> CDP-1,2-dianteisopentadecanoylglycerol (12-methyl-tetradecanoyl, anteiso-C15) + Diphosphate | cytosol | 2.7.7.41 | WEY_RS19825 or WP_000922446.1 or WEY_RS15835 | -
anteisopentadecanoyl-CDPdiacylglycerolsn-glycerol-3-phosphate 3-phosphatidyltransferase | CDP-1,2-dianteisopentadecanoylglycerol (12-methyl-tetradecanoyl, anteiso-C15) + Glycerol 3-phosphate -> CMP + H+ + Phosphatidylglycerophosphate (12-methyl-tetradecanoyl, anteiso-C15) | cytosol | 2.7.8.5 | WP_001160187.1 or WEY_RS12880 or WEY_RS15840 | -
anteisopentadecanoyl-Phosphatidylglycerophosphate phosphohydrolase | H2O + Phosphatidylglycerophosphate (12-methyl-tetradecanoyl, anteiso-C15) -> Phosphatidylglycerol (12-methyl-tetradecanoyl, anteiso-C15) + phosphate | cytosol | 3.1.3.27 | (WP_000154044.1 or WEY_RS18920) or (WP_001256538.1 or WEY_RS16330) | -
anteisopentadecanoyl-CDPdiacylglycerol-serine O-phosphatidyltransferase | CDP-1,2-dianteisopentadecanoylglycerol (12-methyl-tetradecanoyl, anteiso-C15) + L-serine -> CMP + H+ + Phosphatidylserine (12-methyl-tetradecanoyl, anteiso-C15) | cytosol | 2.7.8.8 | WEY_RS07335 | -
anteisopentadecanoyl-phosphatidylserine decarboxylase | H+ + Phosphatidylserine (12-methyl-tetradecanoyl, anteiso-C15) -> CO2 + Phosphatidylethanolamine (12-methyl-tetradecanoyl, anteiso-C15) | cytosol | 4.1.1.65 | WEY_RS21880 | -
anteisoheptadecanoyl-glycerol-3-phosphate O-acyltransferase | fa12coa,Anteiso-C17:0 CoA Anteisoheptadecanoyl-CoA + Glycerol 3-phosphate -> 1-anteisoheptadecanoyl-sn-glycerol 3-phosphate (14-methyl-hexadecanoyl, anteiso-C17) + CoA | cytosol | 2.3.1.15 | (WP_001272796.1 or WEY_RS22600) or (WEY_RS04865 and WEY_RS10800) | -
anteisoheptadecanoyl-1-acylglycerol-3-phosphate O-acyltransferase | 1-anteisoheptadecanoyl-sn-glycerol 3-phosphate (14-methyl-hexadecanoyl, anteiso-C17) + fa12coa,Anteiso-C17:0 CoA Anteisoheptadecanoyl-CoA -> CoA + 1,2-dianteisoheptadecanoyl-sn-glycerol 3-phosphate (14-methyl-hexadecanoyl, anteiso-C17) | cytosol | 2.3.1.51 | WEY_RS05055 or WP_000965722.1 | -
anteisoheptadecanoyl-phosphatidate cytidylyltransferase | CTP + H+ + 1,2-dianteisoheptadecanoyl-sn-glycerol 3-phosphate (14-methyl-hexadecanoyl, anteiso-C17) -> CDP-1,2-dianteisoheptadecanoylglycerol (14-methyl-hexadecanoyl, anteiso-C17) + Diphosphate | cytosol | 2.7.7.41 | WEY_RS15835 or WP_000922446.1 or WEY_RS19825 | -
anteisoheptadecanoyl-CDPdiacylglycerolsn-glycerol-3-phosphate 3-phosphatidyltransferase | CDP-1,2-dianteisoheptadecanoylglycerol (14-methyl-hexadecanoyl, anteiso-C17) + Glycerol 3-phosphate -> CMP + H+ + Phosphatidylglycerophosphate (14-methyl-hexadecanoyl, anteiso-C17) | cytosol | 2.7.8.5 | WP_001160187.1 or WEY_RS12880 or WEY_RS15840 | -
anteisoheptadecanoyl-Phosphatidylglycerophosphate phosphohydrolase | H2O + Phosphatidylglycerophosphate (14-methyl-hexadecanoyl, anteiso-C17) -> Phosphatidylglycerol (14-methyl-hexadecanoyl, anteiso-C17) + phosphate | cytosol | 3.1.3.27 | (WEY_RS18920 or WP_000154044.1) or (WP_001256538.1 or WEY_RS16330) | -
anteisoheptadecanoyl-CDPdiacylglycerol-serine O-phosphatidyltransferase | CDP-1,2-dianteisoheptadecanoylglycerol (14-methyl-hexadecanoyl, anteiso-C17) + L-serine -> CMP + H+ + Phosphatidylserine (14-methyl-hexadecanoyl, anteiso-C17) | cytosol | 2.7.8.8 | WEY_RS07335 | -
anteisoheptadecanoyl-phosphatidylserine decarboxylase | H+ + Phosphatidylserine (14-methyl-hexadecanoyl, anteiso-C17) -> CO2 + Phosphatidylethanolamine (14-methyl-hexadecanoyl, anteiso-C17) | cytosol | 4.1.1.65 | WEY_RS21880 | -

Subsystem: Glycerophospholipid metabolism